A KEGG organism pathway
Organism: Xanthomonas citri pv. citri UI7 (Prokaryotes > Bacteria > other Gammaproteobacteria > Xanthomonas)
Genes are placed on KEGG's reference pathway by orthology. The organism may not use every step.

Reaction sequence 1
Step 1: Acetyl-[acyl-carrier protein] + Malonyl-[acyl-carrier protein] => Acetoacetyl-[acp]. Acetyl-[acyl-carrier protein] + Malonyl-[acyl-carrier protein] <=> Acetoacetyl-[acp] + CO2 + Acyl-carrier protein (R04355, EC 2.3.1.179, 2.3.1.41). Catalysed by 3-oxoacyl-[acyl-carrier-protein] synthase I: J159_04213, J159_03782; 3-oxoacyl-[acyl-carrier-protein] synthase II: J159_01260.
Step 2: Acetoacetyl-[acp] <=> (3R)-3-Hydroxybutanoyl-[acyl-carrier protein]. (3R)-3-Hydroxybutanoyl-[acyl-carrier protein] + NADP+ <=> Acetoacetyl-[acp] + NADPH + H+ (R04533, EC 1.1.1.100). Catalysed by 3-oxoacyl-[acyl-carrier protein] reductase: J159_00196, J159_04218, J159_01258, J159_00503, J159_02276.
Step 3: (3R)-3-Hydroxybutanoyl-[acyl-carrier protein] <=> But-2-enoyl-[acyl-carrier protein]. (3R)-3-Hydroxybutanoyl-[acyl-carrier protein] <=> But-2-enoyl-[acyl-carrier protein] + H2O (R04428, EC 4.2.1.59). Catalysed by 3-hydroxyacyl-[acyl-carrier protein] dehydratase / trans-2-decenoyl-[acyl-carrier protein] isomerase: J159_03781; 3-hydroxyacyl-[acyl-carrier-protein] dehydratase: J159_01552.
Step 4: But-2-enoyl-[acyl-carrier protein] <=> Butyryl-[acp]. Butyryl-[acp] + NAD+ <=> But-2-enoyl-[acyl-carrier protein] + NADH + H+ (R04429, EC 1.3.1.9). Catalysed by enoyl-[acyl-carrier protein] reductase / trans-2-enoyl-CoA reductase (NAD+): J159_00254.
Step 5: Butyryl-[acp] + Malonyl-[acyl-carrier protein] => 3-Oxohexanoyl-[acp]. Butyryl-[acp] + Malonyl-[acyl-carrier protein] <=> 3-Oxohexanoyl-[acp] + CO2 + Acyl-carrier protein (R04952, EC 2.3.1.179, 2.3.1.41). Catalysed by 3-oxoacyl-[acyl-carrier-protein] synthase I: J159_04213, J159_03782; 3-oxoacyl-[acyl-carrier-protein] synthase II: J159_01260.
Step 6: 3-Oxohexanoyl-[acp] <=> (3R)-3-Hydroxyhexanoyl-[acyl-carrier protein]. (3R)-3-Hydroxyhexanoyl-[acyl-carrier protein] + NADP+ <=> 3-Oxohexanoyl-[acp] + NADPH + H+ (R04953, EC 1.1.1.100). Catalysed by 3-oxoacyl-[acyl-carrier protein] reductase: J159_00196, J159_04218, J159_01258, J159_00503, J159_02276.
Step 7: (3R)-3-Hydroxyhexanoyl-[acyl-carrier protein] <=> trans-Hex-2-enoyl-[acp]. (3R)-3-Hydroxyhexanoyl-[acyl-carrier protein] <=> trans-Hex-2-enoyl-[acp] + H2O (R04954, EC 4.2.1.59). Catalysed by 3-hydroxyacyl-[acyl-carrier protein] dehydratase / trans-2-decenoyl-[acyl-carrier protein] isomerase: J159_03781; 3-hydroxyacyl-[acyl-carrier-protein] dehydratase: J159_01552.
Step 8: trans-Hex-2-enoyl-[acp] <=> Hexanoyl-[acp]. Hexanoyl-[acp] + NAD+ <=> trans-Hex-2-enoyl-[acp] + NADH + H+ (R04955, EC 1.3.1.9). Catalysed by enoyl-[acyl-carrier protein] reductase / trans-2-enoyl-CoA reductase (NAD+): J159_00254.
Step 9: Hexanoyl-[acp] + Malonyl-[acyl-carrier protein] => 3-Oxooctanoyl-[acp]. Hexanoyl-[acp] + Malonyl-[acyl-carrier protein] <=> 3-Oxooctanoyl-[acp] + CO2 + Acyl-carrier protein (R04957, EC 2.3.1.179, 2.3.1.41). Catalysed by 3-oxoacyl-[acyl-carrier-protein] synthase I: J159_04213, J159_03782; 3-oxoacyl-[acyl-carrier-protein] synthase II: J159_01260.
Step 10: 3-Oxooctanoyl-[acp] <=> (3R)-3-Hydroxyoctanoyl-[acyl-carrier protein]. (3R)-3-Hydroxyoctanoyl-[acyl-carrier protein] + NADP+ <=> 3-Oxooctanoyl-[acp] + NADPH + H+ (R04536, EC 1.1.1.100). Catalysed by 3-oxoacyl-[acyl-carrier protein] reductase: J159_00196, J159_04218, J159_01258, J159_00503, J159_02276.
Step 11: (3R)-3-Hydroxyoctanoyl-[acyl-carrier protein] <=> trans-Oct-2-enoyl-[acp]. (3R)-3-Hydroxyoctanoyl-[acyl-carrier protein] <=> trans-Oct-2-enoyl-[acp] + H2O (R04537, EC 4.2.1.59). Catalysed by 3-hydroxyacyl-[acyl-carrier protein] dehydratase / trans-2-decenoyl-[acyl-carrier protein] isomerase: J159_03781; 3-hydroxyacyl-[acyl-carrier-protein] dehydratase: J159_01552.
Step 12: trans-Oct-2-enoyl-[acp] <=> Octanoyl-[acp]. Octanoyl-[acp] + NAD+ <=> trans-Oct-2-enoyl-[acp] + NADH + H+ (R04958, EC 1.3.1.9). Catalysed by enoyl-[acyl-carrier protein] reductase / trans-2-enoyl-CoA reductase (NAD+): J159_00254.
Step 13: Octanoyl-[acp] + Malonyl-[acyl-carrier protein] => 3-Oxodecanoyl-[acp]. Octanoyl-[acp] + Malonyl-[acyl-carrier protein] <=> 3-Oxodecanoyl-[acp] + CO2 + Acyl-carrier protein (R04960, EC 2.3.1.179, 2.3.1.41). Catalysed by 3-oxoacyl-[acyl-carrier-protein] synthase I: J159_04213, J159_03782; 3-oxoacyl-[acyl-carrier-protein] synthase II: J159_01260.
Step 14: 3-Oxodecanoyl-[acp] <=> (3R)-3-Hydroxydecanoyl-[acyl-carrier protein]. (3R)-3-Hydroxydecanoyl-[acyl-carrier protein] + NADP+ <=> 3-Oxodecanoyl-[acp] + NADPH (R04534, EC 1.1.1.100). Catalysed by 3-oxoacyl-[acyl-carrier protein] reductase: J159_00196, J159_04218, J159_01258, J159_00503, J159_02276.
Step 15: (3R)-3-Hydroxydecanoyl-[acyl-carrier protein] <=> trans-Dec-2-enoyl-[acp]. (3R)-3-Hydroxydecanoyl-[acyl-carrier protein] <=> trans-Dec-2-enoyl-[acp] + H2O (R04535, EC 4.2.1.59). Catalysed by 3-hydroxyacyl-[acyl-carrier protein] dehydratase / trans-2-decenoyl-[acyl-carrier protein] isomerase: J159_03781; 3-hydroxyacyl-[acyl-carrier-protein] dehydratase: J159_01552.
Step 16: trans-Dec-2-enoyl-[acp] <=> Decanoyl-[acp]. Decanoyl-[acp] + NAD+ <=> trans-Dec-2-enoyl-[acp] + NADH + H+ (R04961, EC 1.3.1.9). Catalysed by enoyl-[acyl-carrier protein] reductase / trans-2-enoyl-CoA reductase (NAD+): J159_00254.
Step 17: Decanoyl-[acp] + Malonyl-[acyl-carrier protein] => 3-Oxododecanoyl-[acp]. Decanoyl-[acp] + Malonyl-[acyl-carrier protein] <=> 3-Oxododecanoyl-[acp] + CO2 + Acyl-carrier protein (R04963, EC 2.3.1.179, 2.3.1.41). Catalysed by 3-oxoacyl-[acyl-carrier-protein] synthase I: J159_04213, J159_03782; 3-oxoacyl-[acyl-carrier-protein] synthase II: J159_01260.
Step 18: 3-Oxododecanoyl-[acp] <=> (3R)-3-Hydroxydodecanoyl-[acyl-carrier protein]. (3R)-3-Hydroxydodecanoyl-[acyl-carrier protein] + NADP+ <=> 3-Oxododecanoyl-[acp] + NADPH + H+ (R04964, EC 1.1.1.100). Catalysed by 3-oxoacyl-[acyl-carrier protein] reductase: J159_00196, J159_04218, J159_01258, J159_00503, J159_02276.
Step 19: (3R)-3-Hydroxydodecanoyl-[acyl-carrier protein] <=> trans-Dodec-2-enoyl-[acp]. (3R)-3-Hydroxydodecanoyl-[acyl-carrier protein] <=> trans-Dodec-2-enoyl-[acp] + H2O (R04965, EC 4.2.1.59). Catalysed by 3-hydroxyacyl-[acyl-carrier protein] dehydratase / trans-2-decenoyl-[acyl-carrier protein] isomerase: J159_03781; 3-hydroxyacyl-[acyl-carrier-protein] dehydratase: J159_01552.
Step 20: trans-Dodec-2-enoyl-[acp] <=> Dodecanoyl-[acyl-carrier protein]. Dodecanoyl-[acyl-carrier protein] + NAD+ <=> trans-Dodec-2-enoyl-[acp] + NADH + H+ (R04724, EC 1.3.1.9). Catalysed by enoyl-[acyl-carrier protein] reductase / trans-2-enoyl-CoA reductase (NAD+): J159_00254.
Step 21: Dodecanoyl-[acyl-carrier protein] + Malonyl-[acyl-carrier protein] => 3-Oxotetradecanoyl-[acp]. Dodecanoyl-[acyl-carrier protein] + Malonyl-[acyl-carrier protein] <=> 3-Oxotetradecanoyl-[acp] + CO2 + Acyl-carrier protein (R04726, EC 2.3.1.179, 2.3.1.41). Catalysed by 3-oxoacyl-[acyl-carrier-protein] synthase I: J159_04213, J159_03782; 3-oxoacyl-[acyl-carrier-protein] synthase II: J159_01260.
Step 22: 3-Oxotetradecanoyl-[acp] <=> (3R)-3-Hydroxytetradecanoyl-[acyl-carrier protein]. (3R)-3-Hydroxytetradecanoyl-[acyl-carrier protein] + NADP+ <=> 3-Oxotetradecanoyl-[acp] + NADPH + H+ (R04566, EC 1.1.1.100). Catalysed by 3-oxoacyl-[acyl-carrier protein] reductase: J159_00196, J159_04218, J159_01258, J159_00503, J159_02276.
Step 23: (3R)-3-Hydroxytetradecanoyl-[acyl-carrier protein] <=> trans-Tetradec-2-enoyl-[acp]. (3R)-3-Hydroxytetradecanoyl-[acyl-carrier protein] <=> trans-Tetradec-2-enoyl-[acp] + H2O (R04568, EC 4.2.1.59). Catalysed by 3-hydroxyacyl-[acyl-carrier protein] dehydratase / trans-2-decenoyl-[acyl-carrier protein] isomerase: J159_03781; 3-hydroxyacyl-[acyl-carrier-protein] dehydratase: J159_01552.
Step 24: trans-Tetradec-2-enoyl-[acp] <=> Tetradecanoyl-[acp]. Tetradecanoyl-[acp] + NAD+ <=> trans-Tetradec-2-enoyl-[acp] + NADH + H+ (R04966, EC 1.3.1.9). Catalysed by enoyl-[acyl-carrier protein] reductase / trans-2-enoyl-CoA reductase (NAD+): J159_00254.
Step 25: Tetradecanoyl-[acp] + Malonyl-[acyl-carrier protein] => 3-Oxohexadecanoyl-[acp]. Tetradecanoyl-[acp] + Malonyl-[acyl-carrier protein] <=> 3-Oxohexadecanoyl-[acp] + CO2 + Acyl-carrier protein (R04968, EC 2.3.1.179, 2.3.1.41). Catalysed by 3-oxoacyl-[acyl-carrier-protein] synthase I: J159_04213, J159_03782; 3-oxoacyl-[acyl-carrier-protein] synthase II: J159_01260.
Step 26: 3-Oxohexadecanoyl-[acp] <=> (3R)-3-Hydroxypalmitoyl-[acyl-carrier protein]. (3R)-3-Hydroxypalmitoyl-[acyl-carrier protein] + NADP+ <=> 3-Oxohexadecanoyl-[acp] + NADPH + H+ (R04543, EC 1.1.1.100). Catalysed by 3-oxoacyl-[acyl-carrier protein] reductase: J159_00196, J159_04218, J159_01258, J159_00503, J159_02276.
Step 27: (3R)-3-Hydroxypalmitoyl-[acyl-carrier protein] <=> trans-Hexadec-2-enoyl-[acp]. (3R)-3-Hydroxypalmitoyl-[acyl-carrier protein] <=> trans-Hexadec-2-enoyl-[acp] + H2O (R04544, EC 4.2.1.59). Catalysed by 3-hydroxyacyl-[acyl-carrier protein] dehydratase / trans-2-decenoyl-[acyl-carrier protein] isomerase: J159_03781; 3-hydroxyacyl-[acyl-carrier-protein] dehydratase: J159_01552.
Step 28: trans-Hexadec-2-enoyl-[acp] <=> Hexadecanoyl-[acp]. Hexadecanoyl-[acp] + NAD+ <=> trans-Hexadec-2-enoyl-[acp] + NADH + H+ (R04969, EC 1.3.1.9). Catalysed by enoyl-[acyl-carrier protein] reductase / trans-2-enoyl-CoA reductase (NAD+): J159_00254.

Reaction sequence 2 (genes listed for only part of it)
Step 1: Acetyl-CoA <=> Malonyl-CoA. ATP + Acetyl-CoA + HCO3- <=> ADP + Orthophosphate + Malonyl-CoA (R00742, EC 6.4.1.2). Catalysed by acetyl-CoA carboxylase, biotin carboxylase subunit: J159_00648; acetyl-CoA carboxylase carboxyl transferase subunit alpha: J159_01547; acetyl-CoA carboxylase carboxyl transferase subunit beta: J159_02878; acetyl-CoA carboxylase biotin carboxyl carrier protein: J159_00650.
Step 2: Malonyl-CoA => Malonyl-[acyl-carrier protein]. Malonyl-CoA + Acyl-carrier protein <=> CoA + Malonyl-[acyl-carrier protein] (R01626, EC 2.3.1.39). Catalysed by [acyl-carrier-protein] S-malonyltransferase: J159_01257, J159_00685.
Step 3: From the substrate of step 1: Acetyl-CoA => Acetyl-[acyl-carrier protein]. Reaction R01624. No gene is listed for this step.
Step 4: Acetyl-[acyl-carrier protein] + Malonyl-[acyl-carrier protein] => Acetoacetyl-[acp]. Reaction R04355 (J159_04213, J159_03782, J159_01260), as in step 1 of reaction sequence 1.
* Alternative to steps 3-4: Acetyl-CoA + Malonyl-[acyl-carrier protein] => Acetoacetyl-[acp]. Acetyl-CoA + Malonyl-[acyl-carrier protein] <=> Acetoacetyl-[acp] + CoA + CO2 (R10707, EC 2.3.1.180). Catalysed by 3-oxoacyl-[acyl-carrier-protein] synthase III: J159_01255, J159_02109, J159_02737.

Further reactions
* Hexadecanoic acid => Palmitoyl-CoA. ATP + Hexadecanoic acid + CoA <=> AMP + Palmitoyl-CoA + Diphosphate (R01280, EC 6.2.1.3). Catalysed by long-chain-fatty-acid---CoA ligase: J159_02024.
* Acyl-[acyl-carrier protein] + Malonyl-[acyl-carrier protein] => 3-Oxoacyl-[acyl-carrier protein]. Acyl-[acyl-carrier protein] + Malonyl-[acyl-carrier protein] <=> 3-Oxoacyl-[acyl-carrier protein] + CO2 + Acyl-carrier protein (R02768, EC 2.3.1.179, 2.3.1.41). Catalysed by 3-oxoacyl-[acyl-carrier-protein] synthase I: J159_04213, J159_03782; 3-oxoacyl-[acyl-carrier-protein] synthase II: J159_01260.
* 3-Oxoacyl-[acyl-carrier protein] <=> (3R)-3-Hydroxyacyl-[acyl-carrier protein]. (3R)-3-Hydroxyacyl-[acyl-carrier protein] + NADP+ <=> 3-Oxoacyl-[acyl-carrier protein] + NADPH + H+ (R02767, EC 1.1.1.100). Catalysed by 3-oxoacyl-[acyl-carrier protein] reductase: J159_00196, J159_04218, J159_01258, J159_00503, J159_02276.
* (3R)-3-Hydroxyacyl-[acyl-carrier protein] <=> trans-2,3-Dehydroacyl-[acyl-carrier protein]. (3R)-3-Hydroxyacyl-[acyl-carrier protein] <=> trans-2,3-Dehydroacyl-[acyl-carrier protein] + H2O (R10208, EC 4.2.1.59). Catalysed by 3-hydroxyacyl-[acyl-carrier protein] dehydratase / trans-2-decenoyl-[acyl-carrier protein] isomerase: J159_03781; 3-hydroxyacyl-[acyl-carrier-protein] dehydratase: J159_01552.
* trans-2,3-Dehydroacyl-[acyl-carrier protein] <=> Acyl-[acyl-carrier protein]. Acyl-[acyl-carrier protein] + NAD+ <=> trans-2,3-Dehydroacyl-[acyl-carrier protein] + NADH + H+ (R01403, EC 1.3.1.9). Catalysed by enoyl-[acyl-carrier protein] reductase / trans-2-enoyl-CoA reductase (NAD+): J159_00254.
* Hexadecanoyl-[acp] + Malonyl-[acyl-carrier protein] => 3-Oxostearoyl-[acp]. Hexadecanoyl-[acp] + Malonyl-[acyl-carrier protein] <=> 3-Oxostearoyl-[acp] + Acyl-carrier protein + CO2 (R07762, EC 2.3.1.179, 2.3.1.41). Catalysed by 3-oxoacyl-[acyl-carrier-protein] synthase I: J159_04213, J159_03782; 3-oxoacyl-[acyl-carrier-protein] synthase II: J159_01260.
* 3-Oxostearoyl-[acp] <=> (3R)-3-Hydroxyoctadecanoyl-[acyl-carrier protein]. 3-Oxostearoyl-[acp] + NADPH + H+ <=> (3R)-3-Hydroxyoctadecanoyl-[acyl-carrier protein] + NADP+ (R07763, EC 1.1.1.100). Catalysed by 3-oxoacyl-[acyl-carrier protein] reductase: J159_00196, J159_04218, J159_01258, J159_00503, J159_02276.
* (3R)-3-Hydroxyoctadecanoyl-[acyl-carrier protein] <=> (2E)-Octadecenoyl-[acp]. (3R)-3-Hydroxyoctadecanoyl-[acyl-carrier protein] <=> (2E)-Octadecenoyl-[acp] + H2O (R07764, EC 2.3.1.-, 4.2.1.-). Catalysed by 3-hydroxyacyl-[acyl-carrier-protein] dehydratase: J159_01552.
* trans-Dec-2-enoyl-[acp] <=> cis-Dec-3-enoyl-[acp] (R07639, EC 5.3.3.14). Catalysed by 3-hydroxyacyl-[acyl-carrier protein] dehydratase / trans-2-decenoyl-[acyl-carrier protein] isomerase: J159_03781.
* Long-chain fatty acid => Long-chain acyl-CoA. ATP + Long-chain fatty acid + CoA <=> AMP + Diphosphate + Long-chain acyl-CoA (R00390, EC 6.2.1.3). Catalysed by long-chain-fatty-acid---CoA ligase: J159_02024.

Compounds on the reference map, across all species
Acetyl-CoA; Malonyl-CoA; Palmitoyl-CoA; Acyl-[acyl-carrier protein]; Acyl-carrier protein; Hexadecanoic acid; Malonate; Long-chain fatty acid; 3-Oxoacyl-[acyl-carrier protein]; trans-2,3-Dehydroacyl-[acyl-carrier protein]; (9Z)-Octadecenoic acid; Oleoyl-[acyl-carrier protein]; Malonyl-[acyl-carrier protein]; (3R)-3-Hydroxyacyl-[acyl-carrier protein]; Octadecanoic acid; Decanoic acid; Dodecanoic acid; Long-chain acyl-CoA; Acetyl-[acyl-carrier protein]; Octadecanoyl-[acyl-carrier protein]; cis-Dec-3-enoyl-[acp]; But-2-enoyl-[acyl-carrier protein]; (3R)-3-Hydroxybutanoyl-[acyl-carrier protein]; (3R)-3-Hydroxydecanoyl-[acyl-carrier protein]; (3R)-3-Hydroxyoctanoyl-[acyl-carrier protein]; (3R)-3-Hydroxypalmitoyl-[acyl-carrier protein]; (3R)-3-Hydroxytetradecanoyl-[acyl-carrier protein]; Dodecanoyl-[acyl-carrier protein]; Acetoacetyl-[acp]; Butyryl-[acp]; 3-Oxohexanoyl-[acp]; (3R)-3-Hydroxyhexanoyl-[acyl-carrier protein]; trans-Hex-2-enoyl-[acp]; Hexanoyl-[acp]; 3-Oxooctanoyl-[acp]; trans-Oct-2-enoyl-[acp]; Octanoyl-[acp]; 3-Oxodecanoyl-[acp]; trans-Dec-2-enoyl-[acp]; Decanoyl-[acp]; 3-Oxododecanoyl-[acp]; (3R)-3-Hydroxydodecanoyl-[acyl-carrier protein]; trans-Dodec-2-enoyl-[acp]; 3-Oxotetradecanoyl-[acp]; trans-Tetradec-2-enoyl-[acp]; Tetradecanoyl-[acp]; 3-Oxohexadecanoyl-[acp]; trans-Hexadec-2-enoyl-[acp]; Hexadecanoyl-[acp]; Octanoic acid; Tetradecanoic acid; (9Z)-Hexadecenoic acid; 3-Oxostearoyl-[acp]; (3R)-3-Hydroxyoctadecanoyl-[acyl-carrier protein]; (2E)-Octadecenoyl-[acp]; Hexadecenoyl-[acyl-carrier protein]; Long-chain acyl-[acyl-carrier protein]; n-7 Unsaturated acyl-[acyl-carrier protein]

Name of this pathway: Fatty acid biosynthesis - Xanthomonas citri pv. citri UI7
KEGG pathway xcu00061
Class: Metabolism > Lipid metabolism

Modules complete in this genome
* beta-Oxidation, acyl-CoA synthesis (M00086)
* Fatty acid biosynthesis, initiation (M00082)
* Fatty acid biosynthesis, elongation (M00083)

Related pathways
* Citrate cycle (TCA cycle); Fatty acid degradation; beta-Alanine metabolism; Glycerolipid metabolism; Glycerophospholipid metabolism; Pyruvate metabolism; Lipoic acid metabolism
